88431.0 (lanl/friendlyNets): Phenylalanine, tyrosine and tryptophan biosynthesis
Organism: Dorea longicatena
14 reactions and 12 genes.
The model file names no subsystems; reactions are grouped by the subsystem or pathway that their identifiers have in BiGG, VMH, KEGG or MetaCyc, so a group may be only a fragment of its pathway.

1. ATP:shikimate 3-phosphotransferase, EC 2.7.1.71
   Shikimate + ATP => 3-phosphoshikimate + ADP + H+  (cytosol)
   Genes: WP_118309039.1 or WP_118378535.1

2. Phosphoenolpyruvate:3-phosphoshikimate 5-O-(1-carboxyvinyl)-transferase, EC 2.5.1.19
   Phosphoenolpyruvate + 3-phosphoshikimate <=> Phosphate + 5-O--1-Carboxyvinyl-3-phosphoshikimate  (cytosol)
   Genes: WP_117597091.1

3. 5-O-(1-Carboxyvinyl)-3-phosphoshikimate phosphate-lyase (chorismate-forming), EC 4.2.3.5
   5-O--1-Carboxyvinyl-3-phosphoshikimate => Phosphate + Chorismate  (cytosol)
   Genes: WP_253584245.1

4. Chorismate pyruvatemutase, EC 5.4.99.5
   Chorismate => Prephenate  (cytosol)
   Genes: WP_253584262.1 or WP_118378535.1 or WP_253584262.1

5. Prephenate:NAD+ oxidoreductase(decarboxylating), EC 1.3.1.12
   Prephenate + NAD => p-hydroxyphenylpyruvate + NADH + CO2  (cytosol)
   Genes: WP_118310229.1 or WP_117597091.1

6. Prephenate:NADP+ oxidoreductase(decarboxylating), EC 1.3.1.13
   NADP + Prephenate => NADPH + CO2 + p-hydroxyphenylpyruvate  (cytosol)
   Genes: WP_118310229.1

7. prephenate hydro-lyase (decarboxylating; phenylpyruvate-forming), EC 4.2.1.51, 4.2.1.91
   H+ + Prephenate => Phenylpyruvate + H2O + CO2  (cytosol)
   Genes: WP_118378535.1 or WP_253584262.1 or WP_253584262.1

8. Shikimate:NADP+ 3-oxidoreductase, EC 1.1.1.25, 1.1.1.282
   NADP + Shikimate <=> 3-Dehydroshikimate + NADPH + H+  (cytosol)
   Genes: WP_118378409.1 or WP_055284786.1

9. shikimate:NAD+ 3-oxidoreductase, EC 1.1.1.-, 1.1.1.282
   NAD + Shikimate <=> NADH + H+ + 3-Dehydroshikimate  (cytosol)
   Genes: WP_118378409.1 or WP_055284786.1

10. L-quinate:NAD+ 3-oxidoreductase, EC 1.1.1.24, 1.1.1.282
   Quinate + NAD <=> NADH + H+ + 5-Dehydroquinate  (cytosol)
   Genes: WP_118378409.1 or WP_055284786.1

11. 3-Dehydroquinate hydro-lyase, EC 4.2.1.10
   5-Dehydroquinate => H2O + 3-Dehydroshikimate  (cytosol)
   Genes: WP_253584256.1

12. L-quinate:NADP+ 3-oxidoreductase, EC 1.1.1.282
   NADP + Quinate <=> NADPH + H+ + 5-Dehydroquinate  (cytosol)
   Genes: WP_118378409.1 or WP_055284786.1

13. Phosphoenolpyruvate:D-erythrose-4-phosphate C-(1-carboxyvinyl)transferase (phosphate hydrolysing, 2-carboxy-2-oxoethyl-forming), EC 2.5.1.54, 4.1.2.15
   H2O + Phosphoenolpyruvate + D-Erythrose4-phosphate => Phosphate + DAHP  (cytosol)
   Genes: WP_117598327.1 and WP_117597605.1

14. 2-Dehydro-3-deoxy-D-arabino-heptonate 7-phosphate phosphate-lyase (cyclyzing), EC 4.2.3.4
   DAHP => 5-Dehydroquinate + Phosphate  (cytosol)
   Genes: WP_055284350.1

Genes: WP_118309039.1, WP_118378535.1, WP_118310229.1, WP_117597091.1, WP_055284350.1, WP_253584262.1, WP_118378409.1, WP_055284786.1, WP_253584245.1, WP_253584256.1, WP_117598327.1, WP_117597605.1